One subsystem of Anaerotruncus colihominis DSM 17241 (cgj-tang/MAMBO_MCMC_run), a genome-scale metabolic model of Anaerotruncus colihominis DSM 17241: 3 reactions and 4 genes.
The model file names no subsystems; reactions are grouped by the subsystem or pathway that their identifiers have in BiGG, VMH, KEGG or MetaCyc, so a group may be only a fragment of its pathway.

- Allantoin [extracellular] + H+ [extracellular] <-> Allantoin [cytosol] + H+ [cytosol]. Allatoin transport in via proton symport, encoded by 0000000.0.peg.2099 or 0000000.0.peg.3434 or 0000000.0.peg.3473.
- Guanosine + H2O -> Guanine + D-ribose in the cytosol. Guanosine ribohydrolase (EC 3.2.2.1), encoded by 0000000.0.peg.633.
- ATP + IDP(3-) <-> ADP + ITP(3-) in the cytosol. nucleoside-diphosphate kinase (ATP:IDP) (EC 2.7.4.6), no gene assigned.

Subsystem: Purine metabolism